# Cardiolipin Biosynthesis CL(14:1(11Z)/15:1(9Z)/15:1(11Z)/26:1(9Z)) (PW009897)

Organism: Saccharomyces cerevisiae S288C
Source: YMDB

## Reactions of these enzymes among the pathway's metabolites
1. PA(14:1(11Z)/15:1(9Z)) + Hydrogen Ion + Cytidine triphosphate => Pyrophosphate + CDP-DG(14:1(11Z)/15:1(9Z)); enzyme: Phosphatidate cytidylyltransferase (CDS1), Phosphatidate cytidylyltransferase, mitochondrial (TAM41)
2. CDP-DG(14:1(11Z)/15:1(9Z)) + Glycerol 3-phosphate => PGP(16:0/16:0) + Hydrogen Ion + Cytidine monophosphate; enzyme: CDP-diacylglycerol--glycerol-3-phosphate 3-phosphatidyltransferase (PGS1)
3. PGP(16:0/16:0) + water => phosphate + PG(16:0/16:0); enzyme: Phosphatidylglycerophosphatase GEP4, mitochondrial (GEP4)
4. PG(16:0/16:0) + CDP-DG(15:1(11Z)/26:1(9Z)) => Cytidine monophosphate + Hydrogen Ion + CL(14:1(11Z)/15:1(9Z)/15:1(11Z)/26:1(9Z)); enzyme: Cardiolipin synthase (CRD1)
5. CL(14:1(11Z)/15:1(9Z)/15:1(11Z)/26:1(9Z)) => 1-MLCL(0:0/16:0/16:0/16:0); enzyme: Cld1p (N1P9W4)
6. 2-MLCL(16:0/16:0/16:0/0:0) => CL(14:1(11Z)/15:1(9Z)/15:1(11Z)/26:1(9Z)); enzyme: Taz1p (N1NWI7)

## Proteins
Probable 1-acyl-sn-glycerol-3-phosphate acyltransferase (SLC1, YDL052C, P33333); Glycerol-3-phosphate O-acyltransferase 1 (GPT1, YBL011W, P32784); Glycerol-3-phosphate O-acyltransferase 2 (GPT2, YKR067W, P36148); Lysophospholipid acyltransferase (ALE1, YOR175C, Q08548); CDP-diacylglycerol--glycerol-3-phosphate 3-phosphatidyltransferase (PGS1, YCL004W, P25578); Phosphatidate cytidylyltransferase (CDS1, YBR029C, P38221); Cardiolipin synthase (CRD1, YDL142C, Q07560); Lipase 5 (TGL5, YOR081C, Q12043); Lipase 4 (TGL4, YKR089C, P36165); Phosphatidylglycerophosphatase GEP4, mitochondrial (GEP4, YHR100C, P38812); Taz1p (N1NWI7); Cld1p (N1P9W4); Mitochondrial distribution and morphology protein 35 (MDM35, YKL053C-A, O60200); Mitochondrial distribution and morphology protein 10 (MDM10, YAL010C, P18409); Maintenance of mitochondrial morphology protein 1 (MMM1, YLL006W, P41800); Mitochondrial distribution and morphology protein 34 (MDM34, YGL219C, P53083); Phosphatidate cytidylyltransferase, mitochondrial (TAM41, YGR046W, P53230); Protein UPS1, mitochondrial (UPS1, YLR193C, Q05776); Lysophosphatidic acid:oleoyl-CoA acyltransferase 1 (LOA1, YPR139C, Q06508); Mitochondrial distribution and morphology protein 12 (MDM12, YOL009C, Q92328)

## Metabolites
Coenzyme A; Glycerol 3-phosphate; Pyrophosphate; LPA(16:0/0:0); Cytidine triphosphate; Palmityl-CoA; Dihydroxyacetone phosphate; Cytidine monophosphate; NADPH; NADP; hexadec-2-enoyl-CoA; palmitoyl-CoA; hydron; water; phosphate; PA(16:0/16:1(9Z)); CL(14:1(11Z)/15:1(9Z)/15:1(11Z)/26:1(9Z)); 1-MLCL(0:0/16:0/16:0/16:0); 2-MLCL(16:0/16:0/16:0/0:0); CDP-DG(14:1(11Z)/15:1(9Z)); CDP-DG(15:1(11Z)/26:1(9Z)); PA(14:1(11Z)/15:1(9Z)); PGP(16:0/16:0); PG(16:0/16:0); Glycerone phosphate